One subsystem of new_model_v2 (LewisLabUCSD/celegans_reconciliation), a genome-scale metabolic model of an organism or community that the file does not name: 9 reactions and 6 genes.

- NAD+ + D-Lactaldehyde ⇌ H+ + NADH + Methylglyoxal in the cytosol. Lactaldehyde:NAD+ 1-oxidoreductase, encoded by Y39G8B.1.
- ATP + H2O + Pyruvate → 2 H+ + AMP + Phosphate + Phosphoenolpyruvate in the cytosol. ATP:pyruvate,water phosphotransferase, encoded by T21C9.6.
- NADP+ + L-Malate → Pyruvate + CO2 + NADPH in the mitochondrion. (S)-Malate:NADP+ oxidoreductase(oxaloacetate-decarboxylating), encoded by Y48B6A.12.
- Pyruvate + H2O + ATP → 2 H+ + Phosphate + AMP + Phosphoenolpyruvate in the mitochondrion. ATP:pyruvate,water phosphotransferase, encoded by T21C9.6.
- Glyceraldehyde 3-phosphate → Phosphate + Methylglyoxal in the cytosol. methylglyoxal synthase, encoded by unknown gene.
- Dihydroxyacetone phosphate → Phosphate + Methylglyoxal in the cytosol. methylglyoxal synthase, encoded by unknown gene.
- H2O + (R)-S-Lactoylglutathione → H+ + Reduced glutathione + D-Lactate in the mitochondrion. (R)-S-Lactoylglutathione hydrolase, encoded by Y17G7B.3.
- Reduced glutathione + Methylglyoxal ⇌ (R)-S-Lactoylglutathione in the mitochondrion. glyoxalase-1, encoded by C16C10.10.
- D-Lactate + 2 Ferricytochrome c → Pyruvate + 2 H+ + 2 Ferrocytochrome C in the mitochondrion. (R)-Lactate:ferricytochrome-c 2-oxidoreductase, encoded by F32D8.12.

Genes: Y39G8B.1, Y17G7B.3, F32D8.12, T21C9.6, Y48B6A.12, C16C10.10

Subsystem: Pyruvate metabolism